# De Novo Triacylglycerol Biosynthesis TG(18:1(9Z)/22:5(4Z,7Z,10Z,13Z,16Z)/24:1(15Z)) (SMP0066615, PW067625)

Organism: Mus musculus
Category: Metabolic

## Description
A triglyceride (TG, triacylglycerol, TAG, or triacylglyceride) is an ester derived from glycerol and three fatty acids. Triglycerides are the main constituents of body fat in humans and other animals, as well as vegetable fat. They are also present in the blood to enable the bidirectional transference of adipose fat and blood glucose from the liver, and are a major component of human skin oils (Wikipedia). De novo biosynthesis of triglycerides is also known as the phosphatidic acid pathway, and it is mainly associated with the liver and adipose tissue. All membrane-localized enzymes are coloured dark green in the image. First, dihydroxyacetone phosphate (or glycerone phosphate) from glycolysis is used by the cytosolic enzyme glycerol-3-phosphate dehydrogenase [NAD(+)] to synthesize sn-glycerol 3-phosphate. Second, the mitochondrial outer membrane enzyme glycerol-3-phosphate acyltransferase esterifies an acyl-group to the sn-1 position of sn-glycerol 3-phosphate to form 1-acyl-sn-glycerol 3-phosphate (lysophosphatidic acid or LPA). The next three steps are localized to the endoplasmic reticulum membrane. The enzyme 1-acyl-sn-glycerol-3-phosphate acyltransferase converts LPA into phosphatidic acid (1,2-diacyl-sn-glycerol 3-phosphate) by esterifying an acyl-group to the sn-2 position of the glycerol backbone. Next, magnesium-dependent phosphatidate phosphatase catalyzes the conversion of phosphatidic acid into diacylglycerol. Last, the enzyme diacylglycerol O-acyltransferase synthesizes triacylglycerol from diacylglycerol and a fatty acyl-CoA.

## Steps
1. NADH + Dihydroxyacetone phosphate + Hydrogen Ion => NAD + Glycerol 3-phosphate; enzyme: Glycerol-3-phosphate dehydrogenase [NAD(+)], cytoplasmic (Gpd1)
2. Oleoyl-CoA + Glycerol 3-phosphate => Coenzyme A + LPA(18:1(9Z)/0:0); enzyme: Glycerol-3-phosphate acyltransferase 1, mitochondrial (Gpam)
3. Transport: LPA(18:1(9Z)/0:0) [Mitochondrial Outer Membrane] => LPA(18:1(9Z)/0:0) [Endoplasmic Reticulum Membrane]
4. Osbondoyl-CoA + LPA(18:1(9Z)/0:0) => Coenzyme A + PA(18:1(9Z)/22:5(4Z,7Z,10Z,13Z,16Z)); enzyme: 1-acyl-sn-glycerol-3-phosphate acyltransferase beta (Agpat2)
5. Water + PA(18:1(9Z)/22:5(4Z,7Z,10Z,13Z,16Z)) => DG(18:1(9Z)/22:5(4Z,7Z,10Z,13Z,16Z)/0:0) + Phosphate; enzyme: Phosphatidate phosphatase LPIN1 (Lpin1)
6. Nervonoyl-CoA + DG(18:1(9Z)/22:5(4Z,7Z,10Z,13Z,16Z)/0:0) => Coenzyme A + TG(18:1(9Z)/22:5(4Z,7Z,10Z,13Z,16Z)/24:1(15Z)); enzyme: Diacylglycerol O-acyltransferase 1 (Dgat1)

## Linked pathways
Glycolysis via Dihydroxyacetone phosphate

## Proteins
Diacylglycerol O-acyltransferase 1 (Dgat1, Q9Z2A7); Glycerol-3-phosphate acyltransferase 1, mitochondrial (Gpam, Q61586); Phosphatidate phosphatase LPIN1 (Lpin1, Q91ZP3); 1-acyl-sn-glycerol-3-phosphate acyltransferase beta (Agpat2, Q8K3K7); Glycerol-3-phosphate dehydrogenase [NAD(+)], cytoplasmic (Gpd1, P13707)

## Metabolites
Coenzyme A; DG(18:1(9Z)/22:5(4Z,7Z,10Z,13Z,16Z)/0:0); Dihydroxyacetone phosphate; Glycerol 3-phosphate; Hydrogen Ion; LPA(18:1(9Z)/0:0); NAD; NADH; Nervonoyl-CoA; Oleoyl-CoA; Osbondoyl-CoA; PA(18:1(9Z)/22:5(4Z,7Z,10Z,13Z,16Z)); Phosphate; TG(18:1(9Z)/22:5(4Z,7Z,10Z,13Z,16Z)/24:1(15Z)); Water